Glycerophospholipid metabolism in [Eubacterium] sp. CAG:581 (metagenomic species pangenome msp_0529)
Subsystem of Gut microbiome atlas model msp_0529, a genome-scale metabolic model of [Eubacterium] sp. CAG:581 (metagenomic species pangenome msp_0529). It holds 14 reactions.
The model file names no subsystems; reactions are grouped by the subsystem or pathway that their identifiers have in BiGG, VMH, KEGG or MetaCyc, so a group may be only a fragment of its pathway.

1. sn-Glycero-3-phosphocholine glycerophosphohydrolase, EC 3.1.4.2, 3.1.4.46
   H2O + Glycerophosphocholine -> Glycerol-3-phosphate + Choline  (cytosol)

2. sn-Glycerol-3-phosphate:(acceptor) 2-oxidoreductase, EC 1.1.99.5
   FAD + Glycerol-3-phosphate <-> Glycerone-phosphate + FADH2  (cytosol)

3. sn-Glycerol-3-phosphate:NAD+ 2-oxidoreductase, EC 1.1.1.8, 1.1.1.94, 1.1.1.261
   NADH + H+ + Glycerone-phosphate -> NAD + Glycerol-3-phosphate  (cytosol)

4. CTP:sn-glycerol-3-phosphate cytidylyltransferase, EC 2.7.7.39
   CTP + Glycerol-3-phosphate <-> PPi + CDPglycerol  (cytosol)

5. CDPdiacylglycerol:sn-glycerol-3-phosphate 3-phosphatidyltransferase, EC 2.7.8.5
   Glycerol-3-phosphate + CDP-diacylglycerol -> CMP + Phosphatidylglycerophosphate  (cytosol)

6. Phosphatidylglycerophosphate phosphohydrolase, EC 3.1.3.27
   H2O + Phosphatidylglycerophosphate -> Phosphate + H+ + Phosphatidylglycerol  (cytosol)

7. rxn06081, EC 2.7.8.-
   CDP-diacylglycerol + Phosphatidylglycerol -> CMP + Cardiolipin  (cytosol)

8. cardiolipin synthase, EC 2.7.8.-
   2 Phosphatidylglycerol <-> Glycerol + Cardiolipin  (cytosol)

9. sn-Glycero-3-phosphoethanolamine glycerophosphohydrolase, EC 3.1.4.2, 3.1.4.46
   H2O + Glycerophosphoethanolamine -> Glycerol-3-phosphate + Aminoethanol  (cytosol)

10. CTP:choline-phosphate cytidylyltransferase, EC 2.7.7.15
   CTP + Phosphocholine <-> PPi + CDPcholine  (cytosol)

11. Phosphatidylcholine phosphatidohydrolase, EC 3.1.4.4
   H2O + Lecithin -> Choline + 1,2-diacyl-sn-glycerol 3-phosphate  (cytosol)

12. CTP:phosphatidate cytidyltransferase, EC 2.7.7.41
   CTP + 1,2-diacyl-sn-glycerol 3-phosphate <-> PPi + CDP-diacylglycerol  (cytosol)

13. Phsophatidyl-L-serine carboxy-lyase, EC 4.1.1.65
   H+ + ps_BS -> CO2 + Phosphatidylethanolamine  (cytosol)

14. Phosphatidylethanolamine phosphatidohydrolase, EC 3.1.4.4
   H2O + H+ + Phosphatidylethanolamine -> Aminoethanol + 1,2-diacyl-sn-glycerol 3-phosphate  (cytosol)